One subsystem of 189518.3 (emmamglass/PATHGENN), a genome-scale metabolic model of Leptospira interrogans serovar Lai str. 56601: 14 reactions and 18 genes.
The model file names no subsystems; reactions are grouped by the subsystem or pathway that their identifiers have in BiGG, VMH, KEGG or MetaCyc, so a group may be only a fragment of its pathway.
The model names genes by KEGG entries, such as sdz:Asd1617_00381. These are probably homologs, not this organism's own genes.

1. (R)-Pantoate:NADP+ 2-oxidoreductase, EC 1.1.1.169
   Pantoate + NADP <-> 2-Dehydropantoate + NADPH + H+  (cytosol)
   Genes: sdz:Asd1617_00381 or lil:LA_3613 or lil:LA_2190

2. 3-CH3-2-OXOBUTANOATE-OH-CH3-XFER-RXN, EC 2.1.2.11
   H2O + 3-Methyl-2-oxobutanoate + 5-10-Methylenetetrahydrofolate <-> Tetrahydrofolate + 2-Dehydropantoate  (cytosol)
   Genes: lil:LA_3958

3. Acetolactate Synthase, EC 2.2.1.6
   2 Pyruvate + H+ -> ALCTT + CO2  (cytosol)
   Genes: lic:LIC_12764 or lil:LA_2570 or lie:LIF_A0708 or rub:GBA63_11955 or lil:LA_2569

4. 2,3-Dihydroxy-3-Methylbutanoate:Nadp+ Oxidoreductase (Isomerizing), EC 1.1.1.86
   NADPH + H+ + ALCTT <-> NADP + 2,3-Dihydroxy-isovalerate  (cytosol)
   Genes: lil:LA_4242

5. 2,3-Dihydroxy-3-methylbutanoate hydro-lyase, EC 4.2.1.9
   2,3-Dihydroxy-isovalerate -> H2O + 3-Methyl-2-oxobutanoate  (cytosol)
   Genes: lil:LA_2959

6. CoA:apo-[acyl-carrier-protein] pantetheinephosphotransferase, EC 2.7.8.-, 2.7.8.7
   apo-ACP + CoA <-> Adenosine 3-5-bisphosphate + ACP  (cytosol)
   Genes: lil:LA_3302

7. ATP:pantothenate 4'-phosphotransferase, EC 2.7.1.33, 2.7.1.34
   Pantetheine + ATP <-> Phosphopantetheine + ADP + H+  (cytosol)
   Genes: lil:LA_0833

8. Pantetheine-Phosphate Adenylyltransferase, EC 2.7.7.3
   ATP + Phosphopantetheine -> PPi + Dephospho-CoA  (cytosol)
   Genes: lil:LA_4167

9. Dephospho-Coa Kinase, EC 2.7.1.24
   Dephospho-CoA + ATP -> ADP + CoA + H+  (cytosol)
   Genes: lil:LA_3863

10. Dephospho-CoA nucleotidohydrolase, EC 3.6.1.9
   H2O + Dephospho-CoA <-> AMP + 2 H+ + Phosphopantetheine  (cytosol)
   Genes: pdag:4362423_01603

11. ATP:pantothenate 4'-phosphotransferase, EC 2.7.1.33
   PAN + ATP <-> 4-phosphopantothenate + ADP + H+  (cytosol)
   Genes: lil:LA_0833

12. (R)-4'-Phosphopantothenate:L-Cysteine Ligase, EC 6.3.2.5
   4-phosphopantothenate + CTP + L-Cysteine -> PPi + CMP + 2 H+ + (R)-4'-Phosphopantothenoyl-L-cysteine  (cytosol)
   Genes: lil:LA_3935

13. N-[(R)-4'-Phosphopantothenoyl]-L-cysteine carboxy-lyase, EC 4.1.1.36
   (R)-4'-Phosphopantothenoyl-L-cysteine + H+ -> CO2 + Phosphopantetheine  (cytosol)
   Genes: lil:LA_3936

14. ATP:pantothenate 4'-phosphotransferase, EC 2.7.1.33
   N-Pantothenoylcysteine + ATP <-> ADP + H+ + (R)-4'-Phosphopantothenoyl-L-cysteine  (cytosol)
   Genes: lil:LA_0833

Subsystem: Pantothenate and CoA biosynthesis